One subsystem of Psychrobacter_sp_S7_bc06_testmultiplegenomes (TheMEMOLab/SalmonMicrobialGenomeAtlas_SMGA), a genome-scale metabolic model of an organism or community that the file does not name: 9 reactions and 15 genes.

1. Acetoacetyl Coenzyme A:Acetate Coa-Transferase, EC 6.2.1.16
   Acetoacetate + ATP + CoA -> Acetoacetyl-CoA + AMP + Diphosphate  (cytosol)
   Genes: (Psychrobacter_sp._S7_bc06__testmultiplegenomes.RAST.CDS.2314 or Psychrobacter_sp._S7_bc06__testmultiplegenomes.RAST.CDS.1579 or Psychrobacter_sp._S7_bc06__testmultiplegenomes.RAST.CDS.1174 or Psychrobacter_sp._S7_bc06__testmultiplegenomes.RAST.CDS.167 or Psychrobacter_sp._S7_bc06__testmultiplegenomes.RAST.CDS.1175 or Psychrobacter_sp._S7_bc06__testmultiplegenomes.RAST.CDS.2315) and (Psychrobacter_sp._S7_bc06__testmultiplegenomes.RAST.CDS.371 or Psychrobacter_sp._S7_bc06__testmultiplegenomes.RAST.CDS.372)

2. Acetate Coenzyme A Ligase (ADP-Forming), EC 6.2.1.13
   ATP + CoA + Propionate -> ADP + phosphate + Propanoyl-CoA  (cytosol)
   Genes: Psychrobacter_sp._S7_bc06__testmultiplegenomes.RAST.CDS.1475

3. Acylyl-CoA reductase
   H+ + NADPH + acryloyl-CoA(4-) <-> NADP+ + Propanoyl-CoA  (cytosol)
   Genes: Psychrobacter_sp._S7_bc06__testmultiplegenomes.RAST.CDS.2713

4. 2-Methylcitrate Synthase, EC 2.3.3.5
   H2O + Oxaloacetate + Propanoyl-CoA -> 2-methylcitrate(3-) + CoA + H+  (cytosol)
   Genes: Psychrobacter_sp._S7_bc06__testmultiplegenomes.RAST.CDS.1278

5. 2-methylcitrate dehydratase, EC 4.2.1.79
   2-methylcitrate(3-) -> (Z)-but-2-ene-1,2,3-tricarboxylate + H2O  (cytosol)
   Genes: Psychrobacter_sp._S7_bc06__testmultiplegenomes.RAST.CDS.1270

6. 2-Methylisocitrate Dehydratase, EC 4.2.1.99
   (Z)-but-2-ene-1,2,3-tricarboxylate + H2O <-> (2S,3R)-3-hydroxybutane-1,2,3-tricarboxylate  (cytosol)
   Genes: Psychrobacter_sp._S7_bc06__testmultiplegenomes.RAST.CDS.1728

7. methylisocitrate lyase, EC 4.1.3.30
   (2S,3R)-3-hydroxybutane-1,2,3-tricarboxylate <-> Pyruvate + Succinate  (cytosol)
   Genes: Psychrobacter_sp._S7_bc06__testmultiplegenomes.RAST.CDS.1280

8. Phosphate acetyltransferase, EC 2.3.1.222, 2.3.1.8
   phosphate + Propanoyl-CoA -> CoA + Propanoyl phosphate  (cytosol)
   Genes: Psychrobacter_sp._S7_bc06__testmultiplegenomes.RAST.CDS.231

9. Acetyl Coenzyme A Synthase (Propionate), EC 6.2.1.17
   ATP + CoA + Propionate -> AMP + Propanoyl-CoA + Diphosphate  (cytosol)
   Genes: Psychrobacter_sp._S7_bc06__testmultiplegenomes.RAST.CDS.1475

Subsystem: Propanoate metabolism